iMOLT4 (opencobra/cobratoolbox): Tetrahydrobiopterin
Organism: Homo sapiens
3 reactions and 2 genes.

1. Tetrahydrobiopterin-4a-carbinolamine dehydratase
   4a-hydroxytetrahydrobiopterin → H2O + 6,7-dihydrobiopterin  (cytosol)
   Genes: (PCBD1) or (PCBD1)

2. 6,7-dihydropteridine reductase, EC 1.5.1.34
   H+ + NADH + 6,7-dihydrobiopterin → NAD+ + 5,6,7,8-tetrahydrobiopterin  (cytosol)
   Genes: QDPR

3. 6,7-dihydropteridine reduction
   5-Methyltetrahydrofolate + 6,7-dihydrobiopterin → H+ + 5,6,7,8-tetrahydrobiopterin + 5,10-Methylenetetrahydrofolate  (cytosol)